iABA974 (AzizBenA/iABA974_SoF1_GEM): Alanine and Aspartate Metabolism
Organism: an organism or community that the file does not name
6 reactions and 11 genes.
The model file names no subsystems; reactions are grouped by the subsystem or pathway that their identifiers have in BiGG, VMH, KEGG or MetaCyc, so a group may be only a fragment of its pathway.

- L-Alanine <=> D-Alanine in the cytosol. Alanine racemase (EC 5.1.1.1), encoded by AAFOLC_09375 or AAFOLC_10310. Rhea 20249, 20250; KEGG R00401; MetaNetX MNXR95693.
- D-Alanine + Flavin adenine dinucleotide oxidized + H2O => Flavin adenine dinucleotide reduced + Ammonium + Pyruvate in the cytosol. D-Amino acid dehydrogenase (EC 1.4.99.1), encoded by AAFOLC_10305 or AAFOLC_12295 or AAFOLC_19200. MetaNetX MNXR97073.
- 2-Oxoglutarate + L-Alanine <=> L-Glutamate + Pyruvate in the cytosol. L-alanine transaminase (EC 2.6.1.2), encoded by AAFOLC_05700 or AAFOLC_14095. Rhea 19453, 19454; KEGG R00258; MetaNetX MNXR95698.
- 2-Oxoglutarate + L-Aspartate <=> L-Glutamate + Oxaloacetate in the cytosol. Aspartate transaminase (EC 2.6.1.1), encoded by AAFOLC_04000 or AAFOLC_05700 or AAFOLC_09940. Rhea 21824, 21825; KEGG R00355; MetaNetX MNXR96079.
- L-Alanine + Oxaloacetate <=> L-Aspartate + Pyruvate in the cytosol. E L-alanine-alpha-keto acid aminotransferase (EC 2.6.1.12), encoded by AAFOLC_20155. KEGG R00400; MetaNetX MNXR96100.
- L-Aspartate + ATP + L-Glutamine + H2O => AMP + L-Asparagine + L-Glutamate + H+ + Diphosphate in the cytosol. Asparagine synthase (glutamine-hydrolysing) (EC 6.3.5.4), encoded by AAFOLC_18820. Rhea 12228, 12229; KEGG R00578; MetaNetX MNXR96059.